Propanoate metabolism in Streptococcus agalactiae STIR CD 24
Subsystem of AGORA2 Streptococcus agalactiae STIR CD 24, a genome-scale metabolic model of Streptococcus agalactiae STIR CD 24, version 2.01. It holds 10 reactions and 18 genes.

1. 2-Hydroxybutyrate:NAD+ Oxidoreductase, EC 1.1.1.27
   2-Hydroxybutyrate + Nicotinamide adenine dinucleotide <-> 2-Oxobutanoate + proton + Nicotinamide adenine dinucleotide - reduced  (cytosol)
   Genes: QOR44_RS04470 or SAG0128_RS112455 or WP_000197055.1 or SAG0128_RS119000

2. 2-Oxobutanoate formate lyase, EC 2.3.1.54
   2-Oxobutanoate + Coenzyme A -> Formate + Propanoyl-CoA  (cytosol)
   Genes: SAG0128_RS115360 or SAG0128_RS117475

3. Propanoyl-CoA:acetyl-CoA C-acyltransferase
   choloyl-CoA(4-) + Propanoyl-CoA <-> 3alpha,7alpha,12alpha-trihydroxy-24-oxo-5beta-cholestan-26-oyl-CoA(4-) + Coenzyme A  (cytosol)
   Genes: WP_000136503.1

4. Phosphate acetyltransferase, EC 2.3.1.8
   hydrogenphosphate + Propanoyl-CoA -> Coenzyme A + Propanoyl phosphate  (cytosol)
   Genes: SAG0128_RS119845 or WP_032455489.1

5. Propionate kinase, EC 2.7.2.1
   ADP + Propanoyl phosphate <-> ATP + Propionate  (cytosol)
   Genes: WP_000047534.1 or SAG0128_RS116000

6. S 2 Methyl 3 oxopropanoyl CoA pyruvate carboxyltransferase
   (S)-methylmalonyl-CoA(5-) + Pyruvate <-> Oxaloacetate + Propanoyl-CoA  (cytosol)
   Genes: SAG0128_RS110655 or WP_001016473.1

7. Malonyl CoA pyruvate carboxytransferase
   Malonyl-CoA + Pyruvate <-> Acetyl-CoA + Oxaloacetate  (cytosol)
   Genes: SAG0128_RS110655 or WP_001016473.1

8. Acetoacetyl Coenzyme A:Acetate Coa-Transferase, EC 6.2.1.16
   Acetoacetate + ATP + Coenzyme A -> Acetoacetyl-CoA + AMP + Diphosphate  (cytosol)
   Genes: (QOR44_RS02590 or SAG0128_RS114865) and unknown gene

9. ATP:branched-chain-fatty-acid 1-phosphotransferase
   ATP + proton + Isobutyrate, 2-Methylpropanoate <-> 2-Methylpropanoyl phosphate + ADP  (cytosol)
   Genes: QOR44_RS01920

10. 3-Oxopropanoate:NADP+ oxidoreductase (decarboxylating, CoA-acetylating)
   Coenzyme A + 3-oxopropanoate + Nicotinamide adenine dinucleotide phosphate <-> proton + Malonyl-CoA + Nicotinamide adenine dinucleotide phosphate - reduced  (cytosol)
   Genes: WP_000542450.1 or SAG0128_RS110620

Genes: QOR44_RS04470, SAG0128_RS112455, WP_000197055.1, SAG0128_RS119000, QOR44_RS02590, SAG0128_RS114865, QOR44_RS01920, SAG0128_RS110655, WP_001016473.1, WP_000542450.1, SAG0128_RS110620, SAG0128_RS115360, SAG0128_RS117475, WP_000047534.1, SAG0128_RS116000, WP_000136503.1, SAG0128_RS119845, WP_032455489.1